One subsystem of output (mishakula-group/BioEMMA_article), a genome-scale metabolic model of an organism or community that the file does not name: 3 reactions and 11 genes.

reaction | equation | compartment | EC | gene rule | PMID
L-erythro-4-Hydroxyglutamate:NAD+ oxidoreductase | 2 H+ + NADH + 4-Hydroxy-L-glutamate ⇌ H2O + NAD + L-4-Hydroxyglutamatesemialdehyde | cytosol | 1.2.1.88 | BJKHBEAE_02964 or BJKHBEAE_03393 or BJKHBEAE_03611 or BJKHBEAE_03969 or BJKHBEAE_04169 | -
proline oxidase | L-Proline + Ubiquinone-8 → H+ + 1-Pyrroline-5-carboxylate + Ubiquinol-8 | cytosol | 1.5.5.2 | BJKHBEAE_02453 or BJKHBEAE_03611 | -
ubiquinol oxidase (H+-transporting) | 5 H+ [cytosol] + O2 [cytosol] + 2 Ubiquinol-8 [cytosol] → 2 H2O [cytosol] + 5 H+ [extracellular space] + 2 Ubiquinone-8 [cytosol] | several | 7.1.1.3 | (BJKHBEAE_00424 or BJKHBEAE_03633) and (BJKHBEAE_00425 or BJKHBEAE_02497 or BJKHBEAE_03634) | -

Subsystem: proline to cytochrome bo oxidase electron transfer